Pathway: Protein export - Elizabethkingia sp. JS20170427COW
KEGG pathway elt03060
Organism: Elizabethkingia sp. JS20170427COW (Prokaryotes > Bacteria > Bacteroidota > Elizabethkingia)
The steps and any description are KEGG's general ones. This genome's genes are matched to them by orthology.
Class: Genetic Information Processing > Folding, sorting and degradation

Genes
  secY (FGE20_03605): preprotein translocase subunit SecY [K03076]
  secE (FGE20_07020): preprotein translocase subunit SecE [K03073]
  secG (FGE20_07850): preprotein translocase subunit SecG [K03075]
  secD (FGE20_08720): protein translocase subunit SecD [K12257]
  yajC (FGE20_06475): preprotein translocase subunit YajC [K03210]
  yidC (FGE20_03245): membrane protein insertase YidC [K03217]
  secA (FGE20_05325): preprotein translocase subunit SecA [K03070; EC 7.4.2.8]
  FGE20_09355: signal recognition particle protein [K03106; EC 3.6.5.4]
  ffs (FGE20_01190): signal recognition particle sRNA small type [K01983]
  ftsY (FGE20_07250): signal recognition particle-docking protein FtsY [K03110]
  FGE20_07585: twin-arginine translocase TatA/TatE family subunit [K03116]
  tatC (FGE20_11360): twin-arginine translocase subunit TatC [K03118]
  lepB (FGE20_01475): signal peptidase I [K03100; EC 3.4.21.89]
  FGE20_05880: lipoprotein signal peptidase [K03101; EC 3.4.23.36]
